Tetracycline biosynthesis in Nocardia brasiliensis ATCC 700358
Subsystem of Path2Models BMID000000142082, a genome-scale metabolic model of Nocardia brasiliensis ATCC 700358. It holds 2 reactions and 4 genes.
The model assigns no subsystems; reactions are grouped by the KEGG pathway of their KEGG reaction, so a group may be only a fragment of its pathway. Arrows are two-way because the pipeline did not curate directions.

1. 4-keto-anhydrotetracycline:FADH2 oxidoreductase (7-halogenating) (MNXR59853_i), EC 1.14.14.-
   2 H2O + FAD + 4-Dedimethylamine-4-oxo-anhydro-7-Cl-tetracycline <=> H(+) + FADH2 + dioxygen + Cl(-) + 4-Dedimethylamino-4-oxo-anhydrotetracycline  (intracellular)
   Genes: O3I_018870

2. Acetyl-CoA:carbon-dioxide ligase (ADP-forming) (MNXR358_i), EC 6.4.1.2
   H(+) + malonyl-CoA(5-) + ADP + phosphate <=> acetyl-CoA(4-) + ATP + bicarbonate  (intracellular)
   Genes: O3I_003765 or O3I_005780 or O3I_037970